Nucleotides in an organism or community that the file does not name
Subsystem of Vculicisfloridensis (maureencarey/paradigm), a genome-scale metabolic model of an organism or community that the file does not name. It holds 4 reactions and 5 genes.
The model file names no subsystems; reactions are grouped by the subsystem or pathway that their identifiers have in BiGG, VMH, KEGG or MetaCyc, so a group may be only a fragment of its pathway.

- ATP + H+ + Sulfate → Adenosine 5'-phosphosulfate + Diphosphate in the cytosol. Sulfate adenylyltransferase (EC 2.7.7.4), encoded by VCUG_00233-t26_1-p1 or VCUG_02110-t26_1-p1. Rhea 18136, 18133; KEGG R00529; MetaNetX MNXR104240.
- AMP + H2O + H+ → IMP + Ammonium in the cytosol. Adenosine monophosphate deaminase (EC 3.5.4.6, 3.5.4.17), encoded by VCUG_02511-t26_1-p1. Rhea 14779, 14778; KEGG R00181; MetaNetX MNXR95824.
- ATP + DIDP; 2'-deoxyinosine-5'-diphosphate(3-) → ADP + DITP(4-) in the cytosol. Nucleoside-diphosphate kinase (ATP dIDP) (EC 2.7.4.6), encoded by VCUG_01003-t26_1-p1. Rhea 30941, 30940; KEGG R03530; MetaNetX MNXR101934.
- DAMP + DATP → 2 DADP in the cytosol. Adenylate kinase (d form), encoded by VCUG_01245-t26_1-p1. MetaNetX MNXR95454.

Genes: VCUG_00233-t26_1-p1, VCUG_02110-t26_1-p1, VCUG_02511-t26_1-p1, VCUG_01003-t26_1-p1, VCUG_01245-t26_1-p1